One subsystem of AGORA2 Helicobacter pylori GAM254Ai, a genome-scale metabolic model of Helicobacter pylori GAM254Ai, version 2.01: 3 reactions and 3 genes.
Reactions are grouped by the subsystem they have in other AGORA2 strains.

reaction | equation | compartment | EC | gene rule | PMID
Adenine Phosphoribosyltransferase | Adenine + 5-Phospho-alpha-D-ribose 1-diphosphate => AMP + Diphosphate | cytoplasm | 2.4.2.7, 2.4.2.8 | HMPREF1415_RS04635 or WP_001006115.1 | -
Guanine Phosphoribosyltransferase | Guanine + 5-Phospho-alpha-D-ribose 1-diphosphate => GMP + Diphosphate | cytoplasm | 2.4.2.22, 2.4.2.7, 2.4.2.8 | HMPREF1415_RS02680 | -
Hypoxanthine Phosphoribosyltransferase (Hypoxanthine) | Hypoxanthine + 5-Phospho-alpha-D-ribose 1-diphosphate => IMP + Diphosphate | cytoplasm | 2.4.2.8 | - | -

Subsystem: Nucleotide salvage pathway